Threonine and Lysine Metabolism in Limosilactobacillus reuteri
Subsystem of Lreu_DSM200016 (Lactobacillus_reuteri_MM41A_GEM), a genome-scale metabolic model of Limosilactobacillus reuteri. It holds 15 reactions and 25 genes.
The model file names no subsystems; reactions are grouped by the subsystem or pathway that their identifiers have in BiGG, VMH, KEGG or MetaCyc, so a group may be only a fragment of its pathway.

1. Aminopropanol dehydrogenase reversible, EC 1.1.1.75, 2.3.1.37
   Aminoacetone + H+ + Nicotinamide adenine dinucleotide - reduced ⇌ 1-Aminopropan-2-ol + Nicotinamide adenine dinucleotide  (cytosol)
   Genes: LREU_RS09575

2. Aspartate kinase, EC 2.7.2.4
   L-Aspartate + ATP ⇌ 4-Phospho-L-aspartate + ADP  (cytosol)
   Genes: lp_0979_missing or LREU_RS03310

3. Aspartate-semialdehyde dehydrogenase, EC 1.2.1.11
   L-Aspartate 4-semialdehyde + Nicotinamide adenine dinucleotide phosphate + Phosphate ⇌ 4-Phospho-L-aspartate + H+ + Nicotinamide adenine dinucleotide phosphate - reduced  (cytosol)
   Genes: LREU_RS03345 or lp_1346_missing

4. L-allo-threonine dehydrogenase, EC 1.1.1.381
   L-Allo-threonine + Nicotinamide adenine dinucleotide phosphate ⇌ L-2-Amino-3-oxobutanoate + H+ + Nicotinamide adenine dinucleotide phosphate - reduced  (cytosol)
   Genes: LREU_RS03550

5. Homoserine dehydrogenase (NADPH), EC 1.1.1.3
   L-Homoserine + Nicotinamide adenine dinucleotide phosphate ⇌ L-Aspartate 4-semialdehyde + H+ + Nicotinamide adenine dinucleotide phosphate - reduced  (cytosol)
   Genes: LLMG_RS06750_missing

6. Dihydrodipicolinate synthase
   L-Aspartate 4-semialdehyde + Pyruvate → 2,3-Dihydrodipicolinate + 2 H2O + H+  (cytosol)
   Genes: LREU_RS03330 or lp_2685_missing

7. Dihydrodipicolinate reductase (NADPH), EC 1.3.1.26
   2,3-Dihydrodipicolinate + H+ + Nicotinamide adenine dinucleotide phosphate - reduced → Nicotinamide adenine dinucleotide phosphate + 2,3,4,5-Tetrahydrodipicolinate  (cytosol)
   Genes: LREU_RS03335

8. tetrahydropicolinate succinylase, EC 2.3.1.117
   H2O + Succinyl-CoA + 2,3,4,5-Tetrahydrodipicolinate → Coenzyme A + N-Succinyl-2-L-amino-6-oxoheptanedioate  (cytosol)
   Genes: LREU_RS03320

9. Succinyldiaminopimelate transaminase, EC 2.6.1.17
   2-Oxoglutarate + N-Succinyl-LL-2,6-diaminoheptanedioate ⇌ L-Glutamate + N-Succinyl-2-L-amino-6-oxoheptanedioate  (cytosol)
   Genes: (b2662_missing or LREU_RS01020 or b3359_missing or b1748_missing or b0907_missing) or LREU_RS01820

10. succinyl diaminopimelate desuccinylase, EC 3.5.1.18
   H2O + N-Succinyl-LL-2,6-diaminoheptanedioate → LL-2,6-Diaminoheptanedioate + Succinate  (cytosol)
   Genes: (LREU_RS01970 or lp_1923_missing) or (LREU_RS00975 or LREU_RS01970)

11. diaminopimelate epimerase, EC 5.1.1.7
   LL-2,6-Diaminoheptanedioate ⇌ Meso-2,6-Diaminoheptanedioate  (cytosol)
   Genes: LREU_RS03305

12. Diaminopimelate decarboxylase, EC 4.1.1.20
   Meso-2,6-Diaminoheptanedioate + H+ → CO2 + L-Lysine  (cytosol)
   Genes: LREU_RS03315

13. lysine decarboxylase, EC 4.1.1.18
   H+ + L-Lysine → 1,5-Diaminopentane + CO2  (cytosol)
   Genes: LREU_RS07330

14. Threonine aldolase, EC 4.1.2.48, 4.1.2.5
   L-Threonine ⇌ Acetaldehyde + Glycine  (cytosol)
   Genes: LREU_RS02390 or b0870_missing

15. L-allo-Threonine Aldolase
   L-Allo-threonine → Acetaldehyde + Glycine  (cytosol)
   Genes: LREU_RS02390 or b0870_missing